A KEGG organism pathway
Organism: Methanosarcina sp. Kolksee (Prokaryotes > Archaea > Methanobacteriota > Methanosarcina)
Genes are placed on KEGG's reference pathway by orthology. The organism may not use every step.

Reaction sequence 1
Step 1: D-Glucose 1-phosphate => dTDP-glucose. dTTP + D-Glucose 1-phosphate <=> Diphosphate + dTDP-glucose (R02328, EC 2.7.7.24). Catalysed by glucose-1-phosphate thymidylyltransferase: MSKOL_0796, MSKOL_1913; UDP-N-acetylglucosamine diphosphorylase / glucose-1-phosphate thymidylyltransferase / UDP-N-acetylgalactosamine diphosphorylase / glucosamine-1-phosphate N-acetyltransferase / galactosamine-1-phosphate N-acetyltransferase: MSKOL_1916.
Step 2: dTDP-glucose => dTDP-4-oxo-6-deoxy-D-glucose. dTDP-glucose <=> dTDP-4-oxo-6-deoxy-D-glucose + H2O (R06513, EC 4.2.1.46). Catalysed by dTDP-glucose 4,6-dehydratase: MSKOL_0798, MSKOL_0802.
Step 3: dTDP-4-oxo-6-deoxy-D-glucose <=> dTDP-4-dehydro-beta-L-rhamnose (R06514, EC 5.1.3.13). Catalysed by dTDP-4-dehydrorhamnose 3,5-epimerase: MSKOL_0799.
Step 4: dTDP-4-dehydro-beta-L-rhamnose => dTDP-L-rhamnose. dTDP-L-rhamnose + NADP+ <=> dTDP-4-dehydro-beta-L-rhamnose + NADPH + H+ (R02777, EC 1.1.1.133). Catalysed by dTDP-4-dehydrorhamnose reductase: MSKOL_0797.

Reaction sequence 2
Step 1: D-Fructose 6-phosphate => D-Glucosamine 6-phosphate. L-Glutamine + D-Fructose 6-phosphate <=> L-Glutamate + D-Glucosamine 6-phosphate (R00768, EC 2.6.1.16). Catalysed by glutamine---fructose-6-phosphate transaminase (isomerizing): MSKOL_1914.
Step 2: D-Glucosamine 6-phosphate => alpha-D-Glucosamine 1-phosphate. alpha-D-Glucosamine 1-phosphate <=> D-Glucosamine 6-phosphate (R02060, EC 5.4.2.10). Catalysed by phosphoglucosamine mutase: MSKOL_1915.
Step 3: alpha-D-Glucosamine 1-phosphate => N-Acetyl-alpha-D-glucosamine 1-phosphate. Acetyl-CoA + alpha-D-Glucosamine 1-phosphate <=> CoA + N-Acetyl-alpha-D-glucosamine 1-phosphate (R05332, EC 2.3.1.157). Catalysed by UDP-N-acetylglucosamine diphosphorylase / glucose-1-phosphate thymidylyltransferase / UDP-N-acetylgalactosamine diphosphorylase / glucosamine-1-phosphate N-acetyltransferase / galactosamine-1-phosphate N-acetyltransferase: MSKOL_1916.
Step 4: N-Acetyl-alpha-D-glucosamine 1-phosphate => UDP-N-acetyl-alpha-D-glucosamine. UTP + N-Acetyl-alpha-D-glucosamine 1-phosphate <=> Diphosphate + UDP-N-acetyl-alpha-D-glucosamine (R00416, EC 2.7.7.23). Catalysed by UDP-N-acetylglucosamine diphosphorylase / glucose-1-phosphate thymidylyltransferase / UDP-N-acetylgalactosamine diphosphorylase / glucosamine-1-phosphate N-acetyltransferase / galactosamine-1-phosphate N-acetyltransferase: MSKOL_1916.

Reaction sequence 3
Step 1: D-Fructose 6-phosphate <=> D-Mannose 6-phosphate. D-Mannose 6-phosphate <=> D-Fructose 6-phosphate (R00772, EC 5.3.1.8). Catalysed by mannose-6-phosphate isomerase: MSKOL_0616; mannose-1-phosphate guanylyltransferase / mannose-6-phosphate isomerase: MSKOL_0719.
Step 2: D-Mannose 6-phosphate <=> D-Mannose 1-phosphate (R01818, EC 5.4.2.8). Catalysed by phosphomannomutase / phosphoglucomutase: MSKOL_0304.
Step 3: D-Mannose 1-phosphate => GDP-mannose. GTP + D-Mannose 1-phosphate <=> Diphosphate + GDP-mannose (R00885, EC 2.7.7.13). Catalysed by mannose-1-phosphate guanylyltransferase: MSKOL_2802; mannose-1-phosphate guanylyltransferase / mannose-6-phosphate isomerase: MSKOL_0719.

Reaction sequence 4
Step 1: GDP-mannose => GDP-4-dehydro-6-deoxy-D-mannose. GDP-mannose <=> GDP-4-dehydro-6-deoxy-D-mannose + H2O (R00888, EC 4.2.1.47). Catalysed by GDPmannose 4,6-dehydratase: MSKOL_0718.
Step 2: GDP-4-dehydro-6-deoxy-D-mannose => GDP-L-fucose. GDP-L-fucose + NADP+ <=> GDP-4-dehydro-6-deoxy-D-mannose + NADPH + H+ (R05692, EC 1.1.1.271). Catalysed by GDP-L-fucose synthase: MSKOL_0717.

Reaction sequence 5
Step 1: UDP-N-acetyl-alpha-D-glucosamine <=> UDP-N-acetyl-D-mannosamine (R00420, EC 5.1.3.14). Catalysed by UDP-N-acetylglucosamine 2-epimerase (non-hydrolysing): MSKOL_0801.
Step 2: UDP-N-acetyl-D-mannosamine => UDP-N-acetyl-D-mannosaminouronate. UDP-N-acetyl-D-mannosamine + 2 NAD+ + H2O <=> UDP-N-acetyl-D-mannosaminouronate + 2 NADH + 2 H+ (R03317, EC 1.1.1.336). Catalysed by UDP-N-acetyl-D-mannosaminuronic acid dehydrogenase: MSKOL_0129.

Reaction sequence 6
Step 1: D-Fructose 6-phosphate => D-Glucosamine 6-phosphate. Reaction R00768 (MSKOL_1914), as in step 1 of reaction sequence 2.
Step 2: D-Glucosamine 6-phosphate => alpha-D-Glucosamine 1-phosphate. Reaction R02060 (MSKOL_1915), as in step 2 of reaction sequence 2.
Step 3: alpha-D-Glucosamine 1-phosphate => N-Acetyl-alpha-D-glucosamine 1-phosphate. Reaction R05332 (MSKOL_1916), as in step 3 of reaction sequence 2.
Step 4: N-Acetyl-alpha-D-glucosamine 1-phosphate => UDP-N-acetyl-alpha-D-glucosamine. Reaction R00416 (MSKOL_1916), as in step 4 of reaction sequence 2.
Step 5: UDP-N-acetyl-alpha-D-glucosamine => UDP-N-acetyl-3-(1-carboxyvinyl)-D-glucosamine. Phosphoenolpyruvate + UDP-N-acetyl-alpha-D-glucosamine <=> UDP-N-acetyl-3-(1-carboxyvinyl)-D-glucosamine + Orthophosphate (R00660, EC 2.5.1.7). Catalysed by UDP-N-acetylglucosamine 1-carboxyvinyltransferase: MSKOL_0813.
Step 6: UDP-N-acetyl-3-(1-carboxyvinyl)-D-glucosamine => UDP-N-acetylmuramate. UDP-N-acetylmuramate + NAD+ <=> UDP-N-acetyl-3-(1-carboxyvinyl)-D-glucosamine + NADH + H+ (R03191, EC 1.3.1.98). Catalysed by UDP-N-acetylmuramate dehydrogenase: MSKOL_0812. Alternatively: UDP-N-acetylmuramate + NADP+ <=> UDP-N-acetyl-3-(1-carboxyvinyl)-D-glucosamine + NADPH + H+ (R03192, EC 1.3.1.98). Catalysed by UDP-N-acetylmuramate dehydrogenase: MSKOL_0812.

Reaction sequence 7 (genes listed for only part of it)
Step 1: D-Fructose 6-phosphate => D-Glucosamine 6-phosphate. Reaction R00768 (MSKOL_1914), as in step 1 of reaction sequence 2.
Step 2: D-Glucosamine 6-phosphate <=> D-Galactosamine 6-phosphate. Reaction R12220. No gene is listed for this step.
Step 3: D-Galactosamine 6-phosphate => alpha-D-Galactosamine 1-phosphate. Reaction R12221. No gene is listed for this step.
Step 4: alpha-D-Galactosamine 1-phosphate => N-Acetyl-alpha-D-galactosamine 1-phosphate. Acetyl-CoA + alpha-D-Galactosamine 1-phosphate <=> CoA + N-Acetyl-alpha-D-galactosamine 1-phosphate (R12242, EC 2.3.1.276). Catalysed by UDP-N-acetylglucosamine diphosphorylase / glucose-1-phosphate thymidylyltransferase / UDP-N-acetylgalactosamine diphosphorylase / glucosamine-1-phosphate N-acetyltransferase / galactosamine-1-phosphate N-acetyltransferase: MSKOL_1916.
Step 5: N-Acetyl-alpha-D-galactosamine 1-phosphate => UDP-N-acetyl-D-galactosamine. UTP + N-Acetyl-alpha-D-galactosamine 1-phosphate <=> Diphosphate + UDP-N-acetyl-D-galactosamine (R10183, EC 2.7.7.83). Catalysed by UDP-N-acetylglucosamine diphosphorylase / glucose-1-phosphate thymidylyltransferase / UDP-N-acetylgalactosamine diphosphorylase / glucosamine-1-phosphate N-acetyltransferase / galactosamine-1-phosphate N-acetyltransferase: MSKOL_1916.

Reaction sequence 8 (genes listed for only part of it)
Step 1: alpha-D-Glucose => alpha-D-Glucose 6-phosphate. Reaction R01786 or R02189. No gene is listed for this step.
Step 2: alpha-D-Glucose 6-phosphate => D-Glucose 1-phosphate. D-Glucose 1-phosphate <=> alpha-D-Glucose 6-phosphate (R00959, EC 5.4.2.2). Catalysed by phosphomannomutase / phosphoglucomutase: MSKOL_0304.
Step 3: D-Glucose 1-phosphate => UDP-glucose. UTP + D-Glucose 1-phosphate <=> Diphosphate + UDP-glucose (R00289, EC 2.7.7.9). Catalysed by UTP--glucose-1-phosphate uridylyltransferase: MSKOL_0146, MSKOL_2195.

Reaction sequence 9 (genes listed for only part of it)
Step 1: UDP-N-acetyl-alpha-D-glucosamine => UDP-N-acetyl-2-amino-2-deoxy-D-glucuronate. Reaction R00421. No gene is listed for this step.
Step 2: UDP-N-acetyl-2-amino-2-deoxy-D-glucuronate <=> UDP-N-acetyl-D-galactosaminuronic acid (R08706, EC 5.1.3.45). Catalysed by UDP-N-acetylglucosamine/UDP-N-acetyl-alpha-D-glucosaminouronate 4-epimerase: MSKOL_0815.
Step 3: From the substrate of step 1: UDP-N-acetyl-alpha-D-glucosamine <=> UDP-N-acetyl-D-galactosamine (R00418, EC 5.1.3.7). Catalysed by UDP-N-acetylglucosamine/UDP-N-acetyl-alpha-D-glucosaminouronate 4-epimerase: MSKOL_0815.
Step 4: UDP-N-acetyl-D-galactosamine => UDP-N-acetyl-D-galactosaminuronic acid. Reaction R06894. No gene is listed for this step.

Further reactions
- UDP-2,3-diacetamido-2,3-dideoxy-alpha-D-glucuronate <=> UDP-2,3-diacetamido-2,3-dideoxy-alpha-D-mannuronate (R09600, EC 5.1.3.23). Catalysed by UDP-GlcNAc3NAcA epimerase: MSKOL_0025.
- UDP-glucose => UDP-glucuronate. UDP-glucose + H2O + 2 NAD+ <=> UDP-glucuronate + 2 NADH + 2 H+ (R00286, EC 1.1.1.22). Catalysed by UDPglucose 6-dehydrogenase: MSKOL_0147.
- alpha-D-Galactose 1-phosphate => UDP-alpha-D-galactose. UDP-glucose + alpha-D-Galactose 1-phosphate <=> D-Glucose 1-phosphate + UDP-alpha-D-galactose (R00955, EC 2.7.7.12). Catalysed by UDPglucose--hexose-1-phosphate uridylyltransferase: MSKOL_0618.
- UDP-glucose <=> UDP-alpha-D-galactose (R00291, EC 5.1.3.2). Catalysed by UDP-glucose 4-epimerase: MSKOL_0145.
- D-Fructose => D-Fructose 6-phosphate. ATP + D-Fructose <=> ADP + D-Fructose 6-phosphate (R00760, EC 2.7.1.4). Catalysed by fructokinase: MSKOL_1595.

This pathway is Biosynthesis of nucleotide sugars - Methanosarcina sp. Kolksee.
KEGG pathway mek01250
Class: Pathway map

Modules complete in this genome
- dTDP-L-Rha biosynthesis, Glc-1P => dTDP-L-Rha (M00793)
- UDP-GlcNAc biosynthesis, prokaryotes, Fru-6P => UDP-GlcNAc (M00909)
- GDP-L-Fuc biosynthesis, GDP-Man => GDP-L-Fuc (M01016)
- UDP-ManNAcA biosynthesis, UDP-GlcNAc => UDP-ManNAcA (M01014)
- GDP-Man biosynthesis, Fru-6P => GDP-Man (M01000)
